Cardiolipin Biosynthesis CL(16:1(9Z)/14:0/16:0/16:0) (SMP0209353)

Organism: Homo sapiens
Category: Metabolite Pathway / Metabolic

Reactions among these elements
1. Dihydroxyacetone phosphate + NADH => Glycerol 3-phosphate + NAD; enzyme: Glycerol-3-phosphate dehydrogenase [NAD(+)], cytoplasmic (GPD1)

Proteins
Glycerol-3-phosphate dehydrogenase [NAD(+)], cytoplasmic (GPD1, P21695); 1-Acyl-sn-glycerol-3-phosphate acyltransferase epsilon (AGPAT5, Q9NUQ2); Phosphatidate cytidylyltransferase 2 (CDS2, O95674); CDP-diacylglycerol--glycerol-3-phosphate 3-phosphatidyltransferase, mitochondrial (PGS1, Q32NB8); Phosphatidylglycerophosphatase and protein-tyrosine phosphatase 1 (PTPMT1, Q8WUK0); Cardiolipin synthase (CRLS1, Q9UJA2); Glycerol-3-phosphate acyltransferase

Genes in the diagram
GPAM

Metabolites
CDP-DG(16:0/16:0); CDP-DG(16:1(9Z)/14:0); Coenzyme A; Cytidine monophosphate; Cytidine triphosphate; Dihydroxyacetone phosphate; Glycerol 3-phosphate; Hydrogen Ion; LysoPA(16:1(9Z)/0:0); NAD; NADH; PA(16:1(9Z)/14:0); PG(16:0/16:0); PGP(16:1(9Z)/14:0); Phosphate; Pyrophosphate; Tetradecanoyl-CoA ; Water

Summary
Cardiolipin (CL) is an important component of the inner mitochondrial membrane where it constitutes about 20% of the total lipid composition. It is essential for the optimal function of numerous enzymes that are involved in mitochondrial energy metabolism (Wikipedia). Cardiolipin biosynthesis occurs mainly in the mitochondria, but there also exists an alternative synthesis route for CDP-diacylglycerol that takes place in the endoplasmic reticulum. This second route may supplement this pathway. All membrane-localized enzymes are coloured dark green in the image. First, dihydroxyacetone phosphate (or glycerone phosphate) from glycolysis is used by the cytosolic enzyme glycerol-3-phosphate dehydrogenase [NAD(+)] to synthesize sn-glycerol 3-phosphate. Second, the mitochondrial outer membrane enzyme glycerol-3-phosphate acyltransferase esterifies an acyl-group to the sn-1 position of sn-glycerol 3-phosphate to form 1-acyl-sn-glycerol 3-phosphate (lysophosphatidic acid or LPA). Third, the enzyme 1-acyl-sn-glycerol-3-phosphate acyltransferase converts LPA into phosphatidic acid (PA or 1,2-diacyl-sn-glycerol 3-phosphate) by esterifying an acyl-group to the sn-2 position of the glycerol backbone. PA is then transferred to the inner mitochondrial membrane to continue cardiolipin synthesis. Fourth, magnesium-dependent phosphatidate cytidylyltransferase catalyzes the conversion of PA into CDP-diacylglycerol. Fifth, CDP-diacylglycerol--glycerol-3-phosphate 3-phosphatidyltransferase synthesizes phosphatidylglycerophosphate (PGP). Sixth, phosphatidylglycerophosphatase and protein-tyrosine phosphatase dephosphorylates PGP to form phosphatidylglycerol (PG). Last, cardiolipin synthase catalyzes the synthesis of cardiolipin by transferring a phosphatidyl group from a second CDP-diacylglycerol to PG. It requires a divalent metal cation cofactor.

References
PMID 16678169, PMID 21173190, PMID 22409430, PMID 18238778, PMID 16460752, PMID 24549054, PMID 7772607, PMID 14702039, PMID 17974005